Transport in an organism or community that the file does not name
Subsystem of glucose_pkpd_v03_flat (matthiaskoenig/sbmlutils), a genome-scale metabolic model of an organism or community that the file does not name. It holds 117 reactions.
The model file names no subsystems; reactions are grouped by the subsystem or pathway that their identifiers have in BiGG, VMH, KEGG or MetaCyc, so a group may be only a fragment of its pathway.

1. GLCIM (Apl_glc -> glcRBC)
   glucose [plasma] -> glucose [erythrocyte]

2. LACEX (lacRBC -> Apl_lac)
   lactate [erythrocyte] -> lactate [plasma]

3. clearance glucose (kidney)
   glucose (kidney) [kidney] -> glucose (urine) [urine]

4. inflow lung glucose
   glucose (venous blood) [venous blood] -> glucose (lung) [lung]

5. outflow lung glucose
   glucose (lung) [lung] -> glucose (arterial blood) [arterial blood]

6. inflow rest glucose
   glucose (arterial blood) [arterial blood] -> glucose (rest) [rest of body]

7. outflow lung glucose
   glucose (rest) [rest of body] -> glucose (venous blood) [venous blood]

8. inflow adipose glucose
   glucose (arterial blood) [arterial blood] -> glucose (adipose) [adipose]

9. outflow adipose glucose
   glucose (adipose) [adipose] -> glucose (venous blood) [venous blood]

10. inflow brain glucose
   glucose (arterial blood) [arterial blood] -> glucose (brain) [brain]

11. outflow brain glucose
   glucose (brain) [brain] -> glucose (venous blood) [venous blood]

12. inflow gut glucose
   glucose (arterial blood) [arterial blood] -> glucose (gut) [gut]

13. outflow gut glucose
   glucose (gut) [gut] -> glucose (liver) [liver]

14. outflow liver glucose
   glucose (liver) [liver] -> glucose (venous blood) [venous blood]

15. inflow heart glucose
   glucose (arterial blood) [arterial blood] -> glucose (heart) [heart]

16. outflow heart glucose
   glucose (heart) [heart] -> glucose (venous blood) [venous blood]

17. inflow kidney glucose
   glucose (arterial blood) [arterial blood] -> glucose (kidney) [kidney]

18. outflow kidney glucose
   glucose (kidney) [kidney] -> glucose (venous blood) [venous blood]

19. inflow liver glucose
   glucose (arterial blood) [arterial blood] -> glucose (liver) [liver]

20. inflow spleen glucose
   glucose (arterial blood) [arterial blood] -> glucose (spleen) [spleen]

21. outflow spleen glucose
   glucose (spleen) [spleen] -> glucose (liver) [liver]

22. inflow muscle glucose
   glucose (arterial blood) [arterial blood] -> glucose (muscle) [muscle]

23. outflow muscle glucose
   glucose (muscle) [muscle] -> glucose (venous blood) [venous blood]

24. inflow pancras glucose
   glucose (arterial blood) [arterial blood] -> glucose (pancreas) [pancreas]

25. outflow pancras glucose
   glucose (pancreas) [pancreas] -> glucose (venous blood) [venous blood]

26. clearance lactate (kidney)
   lactate (kidney) [kidney] -> lactate (urine) [urine]

27. inflow lung lactate
   lactate (venous blood) [venous blood] -> lactate (lung) [lung]

28. outflow lung lactate
   lactate (lung) [lung] -> lactate (arterial blood) [arterial blood]

29. inflow rest lactate
   lactate (arterial blood) [arterial blood] -> lactate (rest) [rest of body]

30. outflow lung lactate
   lactate (rest) [rest of body] -> lactate (venous blood) [venous blood]

31. inflow adipose lactate
   lactate (arterial blood) [arterial blood] -> lactate (adipose) [adipose]

32. outflow adipose lactate
   lactate (adipose) [adipose] -> lactate (venous blood) [venous blood]

33. inflow brain lactate
   lactate (arterial blood) [arterial blood] -> lactate (brain) [brain]

34. outflow brain lactate
   lactate (brain) [brain] -> lactate (venous blood) [venous blood]

35. inflow gut lactate
   lactate (arterial blood) [arterial blood] -> lactate (gut) [gut]

36. outflow gut lactate
   lactate (gut) [gut] -> lactate (liver) [liver]

37. outflow liver lactate
   lactate (liver) [liver] -> lactate (venous blood) [venous blood]

38. inflow heart lactate
   lactate (arterial blood) [arterial blood] -> lactate (heart) [heart]

39. outflow heart lactate
   lactate (heart) [heart] -> lactate (venous blood) [venous blood]

40. inflow kidney lactate
   lactate (arterial blood) [arterial blood] -> lactate (kidney) [kidney]

41. outflow kidney lactate
   lactate (kidney) [kidney] -> lactate (venous blood) [venous blood]

42. inflow liver lactate
   lactate (arterial blood) [arterial blood] -> lactate (liver) [liver]

43. inflow spleen lactate
   lactate (arterial blood) [arterial blood] -> lactate (spleen) [spleen]

44. outflow spleen lactate
   lactate (spleen) [spleen] -> lactate (liver) [liver]

45. inflow muscle lactate
   lactate (arterial blood) [arterial blood] -> lactate (muscle) [muscle]

46. outflow muscle lactate
   lactate (muscle) [muscle] -> lactate (venous blood) [venous blood]

47. inflow pancras lactate
   lactate (arterial blood) [arterial blood] -> lactate (pancreas) [pancreas]

48. outflow pancras lactate
   lactate (pancreas) [pancreas] -> lactate (venous blood) [venous blood]

49. clearance FFA (kidney)
   FFA (kidney) [kidney] -> FFA (urine) [urine]

50. inflow lung FFA
   FFA (venous blood) [venous blood] -> FFA (lung) [lung]

51. outflow lung FFA
   FFA (lung) [lung] -> FFA (arterial blood) [arterial blood]

52. inflow rest FFA
   FFA (arterial blood) [arterial blood] -> FFA (rest) [rest of body]

53. outflow lung FFA
   FFA (rest) [rest of body] -> FFA (venous blood) [venous blood]

54. inflow adipose FFA
   FFA (arterial blood) [arterial blood] -> FFA (adipose) [adipose]

55. outflow adipose FFA
   FFA (adipose) [adipose] -> FFA (venous blood) [venous blood]

56. inflow brain FFA
   FFA (arterial blood) [arterial blood] -> FFA (brain) [brain]

57. outflow brain FFA
   FFA (brain) [brain] -> FFA (venous blood) [venous blood]

58. inflow gut FFA
   FFA (arterial blood) [arterial blood] -> FFA (gut) [gut]

59. outflow gut FFA
   FFA (gut) [gut] -> FFA (liver) [liver]

60. outflow liver FFA
   FFA (liver) [liver] -> FFA (venous blood) [venous blood]

61. inflow heart FFA
   FFA (arterial blood) [arterial blood] -> FFA (heart) [heart]

62. outflow heart FFA
   FFA (heart) [heart] -> FFA (venous blood) [venous blood]

63. inflow kidney FFA
   FFA (arterial blood) [arterial blood] -> FFA (kidney) [kidney]

64. outflow kidney FFA
   FFA (kidney) [kidney] -> FFA (venous blood) [venous blood]

65. inflow liver FFA
   FFA (arterial blood) [arterial blood] -> FFA (liver) [liver]

66. inflow spleen FFA
   FFA (arterial blood) [arterial blood] -> FFA (spleen) [spleen]

67. outflow spleen FFA
   FFA (spleen) [spleen] -> FFA (liver) [liver]

68. inflow muscle FFA
   FFA (arterial blood) [arterial blood] -> FFA (muscle) [muscle]

69. outflow muscle FFA
   FFA (muscle) [muscle] -> FFA (venous blood) [venous blood]

70. inflow pancras FFA
   FFA (arterial blood) [arterial blood] -> FFA (pancreas) [pancreas]

71. outflow pancras FFA
   FFA (pancreas) [pancreas] -> FFA (venous blood) [venous blood]

72. clearance insulin (kidney)
   insulin (kidney) [kidney] -> insulin (urine) [urine]

73. inflow lung insulin
   insulin (venous blood) [venous blood] -> insulin (lung) [lung]

74. outflow lung insulin
   insulin (lung) [lung] -> insulin (arterial blood) [arterial blood]

75. inflow rest insulin
   insulin (arterial blood) [arterial blood] -> insulin (rest) [rest of body]

76. outflow lung insulin
   insulin (rest) [rest of body] -> insulin (venous blood) [venous blood]

77. inflow adipose insulin
   insulin (arterial blood) [arterial blood] -> insulin (adipose) [adipose]

78. outflow adipose insulin
   insulin (adipose) [adipose] -> insulin (venous blood) [venous blood]

79. inflow brain insulin
   insulin (arterial blood) [arterial blood] -> insulin (brain) [brain]

80. outflow brain insulin
   insulin (brain) [brain] -> insulin (venous blood) [venous blood]

81. inflow gut insulin
   insulin (arterial blood) [arterial blood] -> insulin (gut) [gut]

82. outflow gut insulin
   insulin (gut) [gut] -> insulin (liver) [liver]

83. outflow liver insulin
   insulin (liver) [liver] -> insulin (venous blood) [venous blood]

84. inflow heart insulin
   insulin (arterial blood) [arterial blood] -> insulin (heart) [heart]

85. outflow heart insulin
   insulin (heart) [heart] -> insulin (venous blood) [venous blood]

86. inflow kidney insulin
   insulin (arterial blood) [arterial blood] -> insulin (kidney) [kidney]

87. outflow kidney insulin
   insulin (kidney) [kidney] -> insulin (venous blood) [venous blood]

88. inflow liver insulin
   insulin (arterial blood) [arterial blood] -> insulin (liver) [liver]

89. inflow spleen insulin
   insulin (arterial blood) [arterial blood] -> insulin (spleen) [spleen]

90. outflow spleen insulin
   insulin (spleen) [spleen] -> insulin (liver) [liver]

91. inflow muscle insulin
   insulin (arterial blood) [arterial blood] -> insulin (muscle) [muscle]

92. outflow muscle insulin
   insulin (muscle) [muscle] -> insulin (venous blood) [venous blood]

93. inflow pancras insulin
   insulin (arterial blood) [arterial blood] -> insulin (pancreas) [pancreas]

94. outflow pancras insulin
   insulin (pancreas) [pancreas] -> insulin (venous blood) [venous blood]

95. clearance glucagon (kidney)
   glucagon (kidney) [kidney] -> glucagon (urine) [urine]

96. inflow lung glucagon
   glucagon (venous blood) [venous blood] -> glucagon (lung) [lung]

97. outflow lung glucagon
   glucagon (lung) [lung] -> glucagon (arterial blood) [arterial blood]

98. inflow rest glucagon
   glucagon (arterial blood) [arterial blood] -> glucagon (rest) [rest of body]

99. outflow lung glucagon
   glucagon (rest) [rest of body] -> glucagon (venous blood) [venous blood]

100. inflow adipose glucagon
   glucagon (arterial blood) [arterial blood] -> glucagon (adipose) [adipose]

101. outflow adipose glucagon
   glucagon (adipose) [adipose] -> glucagon (venous blood) [venous blood]

102. inflow brain glucagon
   glucagon (arterial blood) [arterial blood] -> glucagon (brain) [brain]

103. outflow brain glucagon
   glucagon (brain) [brain] -> glucagon (venous blood) [venous blood]

104. inflow gut glucagon
   glucagon (arterial blood) [arterial blood] -> glucagon (gut) [gut]

105. outflow gut glucagon
   glucagon (gut) [gut] -> glucagon (liver) [liver]

106. outflow liver glucagon
   glucagon (liver) [liver] -> glucagon (venous blood) [venous blood]

107. inflow heart glucagon
   glucagon (arterial blood) [arterial blood] -> glucagon (heart) [heart]

108. outflow heart glucagon
   glucagon (heart) [heart] -> glucagon (venous blood) [venous blood]

109. inflow kidney glucagon
   glucagon (arterial blood) [arterial blood] -> glucagon (kidney) [kidney]

110. outflow kidney glucagon
   glucagon (kidney) [kidney] -> glucagon (venous blood) [venous blood]

111. inflow liver glucagon
   glucagon (arterial blood) [arterial blood] -> glucagon (liver) [liver]

112. inflow spleen glucagon
   glucagon (arterial blood) [arterial blood] -> glucagon (spleen) [spleen]

113. outflow spleen glucagon
   glucagon (spleen) [spleen] -> glucagon (liver) [liver]

114. inflow muscle glucagon
   glucagon (arterial blood) [arterial blood] -> glucagon (muscle) [muscle]

115. outflow muscle glucagon
   glucagon (muscle) [muscle] -> glucagon (venous blood) [venous blood]

116. inflow pancras glucagon
   glucagon (arterial blood) [arterial blood] -> glucagon (pancreas) [pancreas]

117. outflow pancras glucagon
   glucagon (pancreas) [pancreas] -> glucagon (venous blood) [venous blood]